One subsystem of Lactobacillus plantarum strain RI-190 (Tjmoutinho/Lactobacillus), a genome-scale metabolic model of Lactiplantibacillus plantarum: 7 reactions and 5 genes.
The model file names no subsystems; reactions are grouped by the subsystem or pathway that their identifiers have in BiGG, VMH, KEGG or MetaCyc, so a group may be only a fragment of its pathway.

1. UDP-N-acetylmuramoyl-L-alanyl-D-glutamate:L-lysine gamma-ligase (ADP-forming), EC 6.3.2.7
   ATP + L-Lysine + UDP-N-acetylmuramoyl-L-alanyl-D-glutamate <-> ADP + Phosphate + H+ + UDP-N-acetylmuramoyl-L-alanyl-D-glutamyl-L-lysine  (cytosol)
   Genes: 1590_._361_._peg_._2062

2. Undecaprenyl-diphosphate phosphohydrolase, EC 3.6.1.27
   H2O + Bactoprenyl diphosphate -> Phosphate + 2 H+ + Undecaprenylphosphate  (cytosol)
   Genes: 1590_._361_._peg_._2760

3. UDPMurAc(oyl-L-Ala-D-gamma-Glu-L-Lys-D-Ala-D-Ala):undecaprenyl-phosphate phospho-N-acetylmuramoyl-pentapeptide-transferase, EC 2.7.8.13
   Undecaprenylphosphate + UDPMurAc(oyl-L-Ala-D-gamma-Glu-L-Lys-D-Ala-D-Ala) <-> UMP + MurAc(oyl-L-Ala-D-gamma-Glu-L-Lys-D-Ala-D-Ala)-diphospho- undecaprenol  (cytosol)
   Genes: 1590_._361_._peg_._2083

4. UDP-N-acetylmuramoyl-L-alanyl-gamma-D-glutamyl-meso-2,6-diaminopimeloyl-D-alanyl-D-alanine:undecaprenyl-phosphate phospho-N-acetylmuramoyl-pentapeptide-transferase, EC 2.7.8.13
   Undecaprenylphosphate + UDP-N-acetylmuramoyl-L-alanyl-D-glutamyl-6-carboxy-L-lysyl-D-alanyl- D-alanine <-> UMP + Undecaprenyl-diphospho-N-acetylmuramoyl-L-alanyl-D-glutamyl-meso-2-6-diaminopimeloyl-D-alanyl-D-alanine  (cytosol)
   Genes: 1590_._361_._peg_._2083

5. UDP-N-acetyl-D-glucosamine:undecaprenyl-diphospho-N-acetylmuramoyl-L-alanyl-gamma-D-glutamyl-meso-2,6-diaminopimeloyl-D-alanyl-D-alanine 4-beta-N-acetylglucosaminlytransferase, EC 2.4.1.227
   UDP-N-acetylglucosamine + Undecaprenyl-diphospho-N-acetylmuramoyl-L-alanyl-D-glutamyl-meso-2-6-diaminopimeloyl-D-alanyl-D-alanine <-> UDP + Undecaprenyl-diphospho-N-acetylmuramoyl--N-acetylglucosamine-L-ala-D-glu-meso-2-6-diaminopimeloyl-D-ala-D-ala  (cytosol)
   Genes: 1590_._361_._peg_._2085

6. UDP-N-acetyl-D-glucosamine:N-acetyl-alpha-D-muramyl(oyl-L-Ala-gamma-D-Glu-L-Lys-D-Ala-D-Ala)-diphosphoundecaprenol 4-beta-N-acetylglucosaminlytransferase, EC 2.4.1.227
   UDP-N-acetylglucosamine + MurAc(oyl-L-Ala-D-gamma-Glu-L-Lys-D-Ala-D-Ala)-diphospho- undecaprenol <-> UDP + Undecaprenyl-diphospho-N-acetylmuramoyl-(N-acetylglucosamine)-L-alanyl-gamma-D-glutamyl-L-lysyl-D-alanyl-D-alanine  (cytosol)
   Genes: 1590_._361_._peg_._2085

7. Undecaprenyl-diphospho-N-acetylmuramoyl-(N-acetylglucosamine)-L-alanyl-gamma-D-glutamyl-L-lysyl-D-alanyl-D-alanine:ammonia ligase (ADP-forming), EC 6.3.5.-
   ATP + NH3 + Undecaprenyl-diphospho-N-acetylmuramoyl-(N-acetylglucosamine)-L-alanyl-gamma-D-glutamyl-L-lysyl-D-alanyl-D-alanine -> ADP + Phosphate + H+ + Undecaprenyl-diphospho-N-acetylmuramoyl-(N-acetylglucosamine)-L-alanyl-D-isoglutaminyl-L-lysyl-D-alanyl-D-alanine  (cytosol)
   Genes: 1590_._361_._peg_._2052

Genes: 1590_._361_._peg_._2085, 1590_._361_._peg_._2083, 1590_._361_._peg_._2062, 1590_._361_._peg_._2052, 1590_._361_._peg_._2760

Subsystem: Peptidoglycan biosynthesis